Phosphonate and phosphinate metabolism - Escherichia coli O157:H7 TW14359 (EHEC)
KEGG pathway etw00440
Organism: Escherichia coli O157:H7 TW14359 (EHEC) (Prokaryotes > Bacteria > Enterobacteria > Escherichia)
Projected from a reference pathway through KEGG orthologs, so not all of it need apply to this organism.
Class: Metabolism > Metabolism of other amino acids

Natural products containing carbon-phosphorous bonds, so-called C-P compounds, are derivatives of phosphonate and phosphinate with substitution of alkyl group for hydrogen of phosphorus-hydrogen bonds. C-P compounds have been found in many organisms, but only protists and bacteria, mostly Actinobacteria, have biosynthetic capacity. A common reaction in the biosynthetic pathway is C-P bond forming reaction from phosphoenolpyruvate (PEP) to phosphonopyruvate (PnPy) catalyzed by PEP phosphomutase. 2-Aminoethylphosphonate (AEP) is the most abundant C-P compound in the natural world. AEP derivatives include phosphonoprotein, phosphonoglycan, and phosphonolipid. Other known C-P compounds are bioactive substances used in medicine (antibiotics) and agriculture (herbicide) such as fosfomycin, FR-33289, rhizocticin, and bialaphos.

## Reactions
* Methylphosphonate => alpha-D-Ribose 1-methylphosphonate 5-triphosphate. ATP + Methylphosphonate <=> alpha-D-Ribose 1-methylphosphonate 5-triphosphate + Adenine (R10185, EC 2.7.8.37). Catalysed by alpha-D-ribose 1-methylphosphonate 5-triphosphate synthase subunit PhnL: phnL (ECSP_5196); alpha-D-ribose 1-methylphosphonate 5-triphosphate synthase subunit PhnI: phnI (ECSP_5199); alpha-D-ribose 1-methylphosphonate 5-triphosphate synthase subunit PhnH: phnH (ECSP_5200); alpha-D-ribose 1-methylphosphonate 5-triphosphate synthase subunit PhnG: phnG (ECSP_5201).
* alpha-D-Ribose 1-methylphosphonate 5-triphosphate => alpha-D-Ribose 1-methylphosphonate 5-phosphate. alpha-D-Ribose 1-methylphosphonate 5-triphosphate + H2O <=> alpha-D-Ribose 1-methylphosphonate 5-phosphate + Diphosphate (R10186, EC 3.6.1.63). Catalysed by alpha-D-ribose 1-methylphosphonate 5-triphosphate diphosphatase: phnM (ECSP_5195).
* alpha-D-Ribose 1-methylphosphonate 5-phosphate => Methane + alpha-D-Ribose 1,2-cyclic phosphate 5-phosphate. alpha-D-Ribose 1-methylphosphonate 5-phosphate + S-Adenosyl-L-methionine + Reduced acceptor <=> alpha-D-Ribose 1,2-cyclic phosphate 5-phosphate + Methane + L-Methionine + 5'-Deoxyadenosine + Acceptor (R10204, EC 4.7.1.1). Catalysed by alpha-D-ribose 1-methylphosphonate 5-phosphate C-P lyase: phnJ (ECSP_5198).
* alpha-D-Ribose 1,2-cyclic phosphate 5-phosphate => D-Ribose 1,5-bisphosphate. alpha-D-Ribose 1,2-cyclic phosphate 5-phosphate + H2O <=> D-Ribose 1,5-bisphosphate (R10205, EC 3.1.4.55). Catalysed by phosphoribosyl 1,2-cyclic phosphate phosphodiesterase: phnP (ECSP_5192).
* 2-Aminoethylphosphonate => 2-Acetamidoethylphosphonate. Acetyl-CoA + 2-Aminoethylphosphonate <=> 2-Acetamidoethylphosphonate + CoA (R11479, EC 2.3.1.280). Catalysed by (aminoalkyl)phosphonate N-acetyltransferase / [protein]-L-lysine N-acetyltransferase: ECSP_5193.
